Aminosugar metabolism in Escherichia coli p0305293 1
Subsystem of AGORA2 Escherichia coli p0305293 1, a genome-scale metabolic model of Escherichia coli p0305293 1, version 2.01. It holds 13 reactions and 12 genes.

reaction | equation | compartment | EC | gene rule | PMID
N-Acetylneuraminate lyase | N-acetylneuraminate -> N-acetyl-D-mannosamine + Pyruvate | cytosol | 4.1.3.3 | ECP03052931_RS19850 | -
N-Acetyl-D-Mannosamine Kinase | N-acetyl-D-mannosamine + ATP -> N-acetyl-D-mannosamine 6-phosphate(2-) + ADP + H+ | cytosol | 2.7.1.60 | ECP03052931_RS19835 | -
N-acetylmannosamine 6-phosphate epimerase | N-acetyl-D-mannosamine 6-phosphate(2-) <-> N-acetyl-D-glucosamine 6-phosphate(2-) | cytosol | 5.1.3.9 | ECP03052931_RS19840 | -
N-Acetylglucosamine-6-Phosphate Deacetylase | N-acetyl-D-glucosamine 6-phosphate(2-) + H2O -> Acetate + D-Glucosamine 6-phosphate | cytosol | 3.5.1.25 | ECP03052931_RS04145 | -
Glucosamine-6-Phosphate Deaminase | D-Glucosamine 6-phosphate + H2O -> D-Fructose 6-phosphate + Ammonium | cytosol | 3.5.99.6 | ECP03052931_RS04150 | -
Glutamine-Fructose-6-Phosphate Transaminase | D-Fructose 6-phosphate + L-glutamine -> D-Glucosamine 6-phosphate + L-glutamate | cytosol | 2.6.1.16 | 1116089.3.4585.peg | -
UDP-N-acetyl-D-glucosamine 2-epimerase (Hydrolysis) | H2O + UDP-N-acetyl-alpha-D-glucosamine(2-) <-> N-acetyl-D-mannosamine + H+ + UDP | cytosol | 3.2.1.183, 5.1.3.14, 5.1.3.7 | ECP03052931_RS23190 | -
UDP-N-Acetylglucosamine Diphosphorylase | N-Acetyl-D-glucosamine 1-phosphate + H+ + UTP -> Diphosphate + UDP-N-acetyl-alpha-D-glucosamine(2-) | cytosol | 2.7.7.23 | 1116089.3.4586_5_4.peg | -
UDP-N-acetylglucosamine 2-epimerase | UDP-N-acetyl-alpha-D-glucosamine(2-) <-> UDP-N-acetyl-D-mannosamine | cytosol | 5.1.3.14 | ECP03052931_RS23190 | -
UDP-N-acetyl-D-mannosamine oxidoreductase | H2O + 2 NAD+ + UDP-N-acetyl-D-mannosamine -> 3 H+ + 2 NADH + UDP-N-acetyl-D-mannosaminouronate | cytosol | 1.1.1.336 | ECP03052931_RS23195 | -
UDP-N-Acetylglucosamine 4-Epimerase | UDP-N-acetyl-alpha-D-glucosamine(2-) <-> UDP-N-acetyl-D-galactosamine(2-) | cytosol | 5.1.3.7 | ECP03052931_RS04575 or ECP03052931_RS04575 | -
UDP-N-acetylglucosamine acyltransferase | (R)-3-Hydroxytetradecanoyl-[acyl-carrier protein] + UDP-N-acetyl-alpha-D-glucosamine(2-) <-> acyl carrier protein + UDP-3-O-(3-hydroxytetradecanoyl)-N-acetylglucosamine | cytosol | 2.3.1.129 | ECP03052931_RS01745 | -
UDP-N-acetylglucosamine 1-carboxyvinyltransferase (EC 2.5.1.7) | Phosphoenolpyruvate + UDP-N-acetyl-alpha-D-glucosamine(2-) <-> phosphate + UDP-N-acetyl-3-O-(1-carboxyvinyl)-D-glucosamine | cytosol | 2.5.1.7 | ECP03052931_RS19695 | -